# Biosynthesis of secondary metabolites - Actinomyces graevenitzii (part 1 of 2)
KEGG pathway agh01110
Organism: Actinomyces graevenitzii (Prokaryotes > Bacteria > Actinomycetota > Actinomyces)
Derived from the reference map by orthology, which does not show that the pathway is active here.
Class: Pathway map

[Valine/isoleucine biosynthesis, pyruvate => valine / 2-oxobutanoate => isoleucine (module M00019, complete in this genome)]
1. Pyruvate <=> (S)-2-Acetolactate. (S)-2-Acetolactate + CO2 <=> 2 Pyruvate (R00226, EC 2.2.1.6). Catalysed by acetolactate synthase I/II/III large subunit: M3I41_05335; acetolactate synthase I/III small subunit: ilvN (M3I41_05330).
2. (S)-2-Acetolactate <=> 3-Hydroxy-3-methyl-2-oxobutanoic acid (R05071, EC 1.1.1.86). Catalysed by ketol-acid reductoisomerase: ilvC (M3I41_05325).
3. 3-Hydroxy-3-methyl-2-oxobutanoic acid <=> (R)-2,3-Dihydroxy-3-methylbutanoate. (R)-2,3-Dihydroxy-3-methylbutanoate + NADP+ <=> 3-Hydroxy-3-methyl-2-oxobutanoic acid + NADPH + H+ (R04440, EC 1.1.1.86). Catalysed by ketol-acid reductoisomerase: ilvC.
* Alternative to steps 2-3: (S)-2-Acetolactate => (R)-2,3-Dihydroxy-3-methylbutanoate. (R)-2,3-Dihydroxy-3-methylbutanoate + NADP+ <=> (S)-2-Acetolactate + NADPH + H+ (R04439, EC 1.1.1.86). Catalysed by ketol-acid reductoisomerase: ilvC.
4. (R)-2,3-Dihydroxy-3-methylbutanoate <=> 3-Methyl-2-oxobutanoic acid. (R)-2,3-Dihydroxy-3-methylbutanoate <=> 3-Methyl-2-oxobutanoic acid + H2O (R04441, EC 4.2.1.9). Catalysed by dihydroxy-acid dehydratase: ilvD (M3I41_07995).
5. 3-Methyl-2-oxobutanoic acid <=> L-Valine. L-Valine + 2-Oxoglutarate <=> 3-Methyl-2-oxobutanoic acid + L-Glutamate (R01214, EC 2.6.1.42). Catalysed by branched-chain amino acid aminotransferase: M3I41_05320.
6. New starting compound: 2-Oxobutanoate <=> (S)-2-Aceto-2-hydroxybutanoate. Pyruvate + 2-Oxobutanoate <=> (S)-2-Aceto-2-hydroxybutanoate + CO2 (R08648, EC 2.2.1.6). Catalysed by acetolactate synthase I/II/III large subunit: M3I41_05335; acetolactate synthase I/III small subunit: ilvN.
7. (S)-2-Aceto-2-hydroxybutanoate <=> (R)-3-Hydroxy-3-methyl-2-oxopentanoate (R05069, EC 1.1.1.86). Catalysed by ketol-acid reductoisomerase: ilvC.
8. (R)-3-Hydroxy-3-methyl-2-oxopentanoate <=> (R)-2,3-Dihydroxy-3-methylpentanoate. (R)-2,3-Dihydroxy-3-methylpentanoate + NADP+ <=> (R)-3-Hydroxy-3-methyl-2-oxopentanoate + NADPH + H+ (R05068, EC 1.1.1.86). Catalysed by ketol-acid reductoisomerase: ilvC.
9. (R)-2,3-Dihydroxy-3-methylpentanoate <=> (S)-3-Methyl-2-oxopentanoic acid. (R)-2,3-Dihydroxy-3-methylpentanoate <=> (S)-3-Methyl-2-oxopentanoic acid + H2O (R05070, EC 4.2.1.9). Catalysed by dihydroxy-acid dehydratase: ilvD.
10. (S)-3-Methyl-2-oxopentanoic acid <=> L-Isoleucine. L-Isoleucine + 2-Oxoglutarate <=> (S)-3-Methyl-2-oxopentanoic acid + L-Glutamate (R02199, EC 2.6.1.42). Catalysed by branched-chain amino acid aminotransferase: M3I41_05320.

[Threonine biosynthesis, aspartate => homoserine => threonine (module M00018, complete in this genome)]
1. L-Aspartate <=> 4-Phospho-L-aspartate. ATP + L-Aspartate <=> ADP + 4-Phospho-L-aspartate (R00480, EC 2.7.2.4). Catalysed by aspartate kinase: M3I41_08490.
2. 4-Phospho-L-aspartate <=> L-Aspartate 4-semialdehyde. L-Aspartate 4-semialdehyde + Orthophosphate + NADP+ <=> 4-Phospho-L-aspartate + NADPH + H+ (R02291, EC 1.2.1.11). Catalysed by aspartate-semialdehyde dehydrogenase: M3I41_08485.
3. L-Aspartate 4-semialdehyde <=> L-Homoserine. L-Homoserine + NAD+ <=> L-Aspartate 4-semialdehyde + NADH + H+ (R01773, EC 1.1.1.3). Catalysed by homoserine dehydrogenase: M3I41_02975. Alternatively: L-Homoserine + NADP+ <=> L-Aspartate 4-semialdehyde + NADPH + H+ (R01775, EC 1.1.1.3). Catalysed by homoserine dehydrogenase: M3I41_02975.
4. L-Homoserine <=> O-Phospho-L-homoserine. ATP + L-Homoserine <=> ADP + O-Phospho-L-homoserine (R01771, EC 2.7.1.39). Catalysed by homoserine kinase: thrB (M3I41_02985).
5. O-Phospho-L-homoserine <=> L-Threonine. O-Phospho-L-homoserine + H2O <=> L-Threonine + Orthophosphate (R01466, EC 4.2.3.1). Catalysed by threonine synthase: thrC (M3I41_02980).

[dTDP-L-Rha biosynthesis, Glc-1P => dTDP-L-Rha (module M00793, complete in this genome)]
1. D-Glucose 1-phosphate <=> dTDP-glucose. dTTP + D-Glucose 1-phosphate <=> Diphosphate + dTDP-glucose (R02328, EC 2.7.7.24). Catalysed by glucose-1-phosphate thymidylyltransferase: rfbA (M3I41_02665), M3I41_02960.
2. dTDP-glucose <=> dTDP-4-oxo-6-deoxy-D-glucose. dTDP-glucose <=> dTDP-4-oxo-6-deoxy-D-glucose + H2O (R06513, EC 4.2.1.46). Catalysed by dTDP-glucose 4,6-dehydratase: rfbB (M3I41_02565).
3. dTDP-4-oxo-6-deoxy-D-glucose <=> dTDP-4-dehydro-beta-L-rhamnose (R06514, EC 5.1.3.13). Catalysed by dTDP-4-dehydrorhamnose 3,5-epimerase/reductase: M3I41_02615.
4. dTDP-4-dehydro-beta-L-rhamnose <=> dTDP-L-rhamnose. dTDP-L-rhamnose + NADP+ <=> dTDP-4-dehydro-beta-L-rhamnose + NADPH + H+ (R02777, EC 1.1.1.133). Catalysed by dTDP-4-dehydrorhamnose 3,5-epimerase/reductase: M3I41_02615.

[Cysteine biosynthesis, serine => cysteine (module M00021, complete in this genome)]
1. L-Serine <=> O-Acetyl-L-serine. L-Serine + Acetyl-CoA <=> O-Acetyl-L-serine + CoA (R00586, EC 2.3.1.30). Catalysed by serine O-acetyltransferase: cysE (M3I41_03390).
2. O-Acetyl-L-serine + Hydrogen sulfide <=> L-Cysteine. O-Acetyl-L-serine + Hydrogen sulfide <=> L-Cysteine + Acetate (R00897, EC 2.5.1.47). Catalysed by cysteine synthase: cysK (M3I41_03395).

[C5 isoprenoid biosynthesis, non-mevalonate pathway (module M00096, partly present)]
1. D-Glyceraldehyde 3-phosphate + Pyruvate <=> 1-Deoxy-D-xylulose 5-phosphate. Pyruvate + D-Glyceraldehyde 3-phosphate <=> 1-Deoxy-D-xylulose 5-phosphate + CO2 (R05636, EC 2.2.1.7). Catalysed by 1-deoxy-D-xylulose-5-phosphate synthase: dxs (M3I41_04775).
2. 1-Deoxy-D-xylulose 5-phosphate <=> 2-C-Methyl-D-erythritol 4-phosphate. 2-C-Methyl-D-erythritol 4-phosphate + NADP+ <=> 1-Deoxy-D-xylulose 5-phosphate + NADPH + H+ (R05688, EC 1.1.1.267). Catalysed by 1-deoxy-D-xylulose-5-phosphate reductoisomerase: dxr (M3I41_05595).
3. 2-C-Methyl-D-erythritol 4-phosphate <=> 4-(Cytidine 5'-diphospho)-2-C-methyl-D-erythritol. 2-C-Methyl-D-erythritol 4-phosphate + CTP <=> 4-(Cytidine 5'-diphospho)-2-C-methyl-D-erythritol + Diphosphate (R05633, EC 2.7.7.60). Catalysed by 2-C-methyl-D-erythritol 4-phosphate cytidylyltransferase: M3I41_08825.
4. 4-(Cytidine 5'-diphospho)-2-C-methyl-D-erythritol <=> 2-Phospho-4-(cytidine 5'-diphospho)-2-C-methyl-D-erythritol. Reaction R05634. No gene is listed for this step.
5. 2-Phospho-4-(cytidine 5'-diphospho)-2-C-methyl-D-erythritol <=> 2-C-Methyl-D-erythritol 2,4-cyclodiphosphate. 2-Phospho-4-(cytidine 5'-diphospho)-2-C-methyl-D-erythritol <=> 2-C-Methyl-D-erythritol 2,4-cyclodiphosphate + CMP (R05637, EC 4.6.1.12). Catalysed by 2-C-methyl-D-erythritol 2,4-cyclodiphosphate synthase: ispF (M3I41_08820).
6. 2-C-Methyl-D-erythritol 2,4-cyclodiphosphate <=> 1-Hydroxy-2-methyl-2-butenyl 4-diphosphate. 2-C-Methyl-D-erythritol 2,4-cyclodiphosphate + 2 Reduced ferredoxin <=> 1-Hydroxy-2-methyl-2-butenyl 4-diphosphate + H2O + 2 Oxidized ferredoxin (R08689, EC 1.17.7.1). Catalysed by (E)-4-hydroxy-3-methylbut-2-enyl-diphosphate synthase: ispG (M3I41_05585). Alternatively: 1-Hydroxy-2-methyl-2-butenyl 4-diphosphate + H2O + Oxidized flavodoxin <=> 2-C-Methyl-D-erythritol 2,4-cyclodiphosphate + Reduced flavodoxin (R10859, EC 1.17.7.3). Catalysed by (E)-4-hydroxy-3-methylbut-2-enyl-diphosphate synthase: ispG.
7. 1-Hydroxy-2-methyl-2-butenyl 4-diphosphate <=> Isopentenyl diphosphate. 1-Hydroxy-2-methyl-2-butenyl 4-diphosphate + 2 Reduced ferredoxin + 2 H+ <=> Isopentenyl diphosphate + 2 Oxidized ferredoxin + H2O (R05884, EC 1.17.7.4). Catalysed by 4-hydroxy-3-methylbut-2-en-1-yl diphosphate reductase: M3I41_02195.
8. Isopentenyl diphosphate <=> Dimethylallyl diphosphate. Reaction R01123. No gene is listed for this step.

[Heme biosynthesis, plants and bacteria, glutamate => heme (module M00121, partly present)]
1. L-Glutamate <=> L-Glutamyl-tRNA(Glu). tRNA(Glu) + L-Glutamate + ATP <=> L-Glutamyl-tRNA(Glu) + Diphosphate + AMP (R05578, EC 6.1.1.17). Catalysed by glutamyl-tRNA synthetase: gltX (M3I41_06025).
2. L-Glutamyl-tRNA(Glu) <=> (S)-4-Amino-5-oxopentanoate. Reaction R04109. No gene is listed for this step.
3. (S)-4-Amino-5-oxopentanoate <=> 5-Aminolevulinate. 5-Aminolevulinate <=> (S)-4-Amino-5-oxopentanoate (R02272, EC 5.4.3.8). Catalysed by glutamate-1-semialdehyde 2,1-aminomutase: M3I41_00735.
4. 5-Aminolevulinate <=> Porphobilinogen. 2 5-Aminolevulinate <=> Porphobilinogen + 2 H2O (R00036, EC 4.2.1.24). Catalysed by porphobilinogen synthase: hemB (M3I41_00740).
5. Porphobilinogen <=> Hydroxymethylbilane. 4 Porphobilinogen + H2O <=> Hydroxymethylbilane + 4 Ammonia (R00084, EC 2.5.1.61). Catalysed by hydroxymethylbilane synthase: hemC (M3I41_00750).
6. Hydroxymethylbilane <=> Uroporphyrinogen III. Reaction R03165. No gene is listed for this step.
7. Uroporphyrinogen III <=> Coproporphyrinogen III. Uroporphyrinogen III <=> Coproporphyrinogen III + 4 CO2 (R03197, EC 4.1.1.37). Catalysed by uroporphyrinogen decarboxylase: M3I41_00760.
8. Coproporphyrinogen III <=> Protoporphyrinogen IX. Reaction R03220 or R06895. No gene is listed for this step.
9. Protoporphyrinogen IX => Protoporphyrin. Reaction R03222 or R09489 or R12605. No gene is listed for this step.
10. Protoporphyrin <=> Heme. Protoporphyrin + Fe2+ <=> Heme + 2 H+ (R00310, EC 4.98.1.1). Catalysed by protoporphyrin/coproporphyrin ferrochelatase: M3I41_00770.

[Shikimate pathway, phosphoenolpyruvate + erythrose-4P => chorismate (module M00022, partly present)]
1. Phosphoenolpyruvate + D-Erythrose 4-phosphate <=> 2-Dehydro-3-deoxy-D-arabino-heptonate 7-phosphate. Phosphoenolpyruvate + D-Erythrose 4-phosphate + H2O <=> 2-Dehydro-3-deoxy-D-arabino-heptonate 7-phosphate + Orthophosphate (R01826, EC 2.5.1.54). Catalysed by 3-deoxy-7-phosphoheptulonate synthase: M3I41_03725.
2. 2-Dehydro-3-deoxy-D-arabino-heptonate 7-phosphate <=> 3-Dehydroquinate. 2-Dehydro-3-deoxy-D-arabino-heptonate 7-phosphate <=> 3-Dehydroquinate + Orthophosphate (R03083, EC 4.2.3.4). Catalysed by shikimate kinase / 3-dehydroquinate synthase: aroB (M3I41_04335).
3. 3-Dehydroquinate <=> 3-Dehydroshikimate. Reaction R03084. No gene is listed for this step.
4. 3-Dehydroshikimate <=> Shikimate. Reaction R02413. No gene is listed for this step.
5. Shikimate <=> Shikimate 3-phosphate. ATP + Shikimate <=> ADP + Shikimate 3-phosphate (R02412, EC 2.7.1.71). Catalysed by shikimate kinase / 3-dehydroquinate synthase: aroB.
6. Shikimate 3-phosphate <=> 5-O-(1-Carboxyvinyl)-3-phosphoshikimate. Phosphoenolpyruvate + Shikimate 3-phosphate <=> Orthophosphate + 5-O-(1-Carboxyvinyl)-3-phosphoshikimate (R03460, EC 2.5.1.19). Catalysed by 3-phosphoshikimate 1-carboxyvinyltransferase: aroA (M3I41_02890).
7. 5-O-(1-Carboxyvinyl)-3-phosphoshikimate <=> Chorismate. 5-O-(1-Carboxyvinyl)-3-phosphoshikimate <=> Chorismate + Orthophosphate (R01714, EC 4.2.3.5). Catalysed by chorismate synthase: aroC (M3I41_04330).

[Tryptophan biosynthesis, chorismate => tryptophan (module M00023, partly present)]
1. Chorismate <=> Anthranilate. Chorismate + Ammonia <=> Anthranilate + Pyruvate + H2O (R00985, EC 4.1.3.27). Catalysed by anthranilate synthase component I: M3I41_05960; anthranilate synthase component II: M3I41_05965. Alternatively: Chorismate + L-Glutamine <=> Anthranilate + Pyruvate + L-Glutamate (R00986, EC 4.1.3.27). Catalysed by anthranilate synthase component I: M3I41_05960; anthranilate synthase component II: M3I41_05965.
2. Anthranilate <=> N-(5-Phospho-D-ribosyl)anthranilate. N-(5-Phospho-D-ribosyl)anthranilate + Diphosphate <=> Anthranilate + 5-Phospho-alpha-D-ribose 1-diphosphate (R01073, EC 2.4.2.18). Catalysed by anthranilate phosphoribosyltransferase: trpD (M3I41_05970).
3. N-(5-Phospho-D-ribosyl)anthranilate <=> 1-(2-Carboxyphenylamino)-1-deoxy-D-ribulose 5-phosphate. Reaction R03509. No gene is listed for this step.
4. 1-(2-Carboxyphenylamino)-1-deoxy-D-ribulose 5-phosphate <=> Indoleglycerol phosphate. 1-(2-Carboxyphenylamino)-1-deoxy-D-ribulose 5-phosphate <=> Indoleglycerol phosphate + CO2 + H2O (R03508, EC 4.1.1.48). Catalysed by indole-3-glycerol phosphate synthase: M3I41_03840.
5. Indoleglycerol phosphate <=> L-Tryptophan. L-Serine + Indoleglycerol phosphate <=> L-Tryptophan + D-Glyceraldehyde 3-phosphate + H2O (R02722, EC 4.2.1.20). Catalysed by tryptophan synthase alpha chain: trpA (M3I41_05980); tryptophan synthase beta chain: trpB (M3I41_05975).

[Pantothenate biosynthesis, valine/L-aspartate => pantothenate (module M00119, partly present)]
1. L-Valine <=> 3-Methyl-2-oxobutanoic acid. Reaction R01214 (M3I41_05320), as in step 5 of module M00019.
2. 3-Methyl-2-oxobutanoic acid <=> 2-Dehydropantoate. 5,10-Methylenetetrahydrofolate + 3-Methyl-2-oxobutanoic acid + H2O <=> Tetrahydrofolate + 2-Dehydropantoate (R01226, EC 2.1.2.11). Catalysed by 3-methyl-2-oxobutanoate hydroxymethyltransferase: panB (M3I41_05080).
3. 2-Dehydropantoate <=> (R)-Pantoate. Reaction R02472. No gene is listed for this step.
4. New starting compound: L-Aspartate <=> beta-Alanine. L-Aspartate <=> beta-Alanine + CO2 (R00489, EC 4.1.1.11). Catalysed by aspartate 1-decarboxylase: M3I41_07725.
5. (R)-Pantoate + beta-Alanine <=> Pantothenate. ATP + (R)-Pantoate + beta-Alanine <=> AMP + Diphosphate + Pantothenate (R02473, EC 6.3.2.1). Catalysed by pantoate--beta-alanine ligase: panC (M3I41_07730).

[Phenylalanine biosynthesis, chorismate => phenylpyruvate => phenylalanine (module M00024, partly present)]
1. Chorismate <=> Prephenate (R01715, EC 5.4.99.5). Catalysed by chorismate mutase: M3I41_03460.
2. Prephenate <=> Phenylpyruvate. Prephenate <=> Phenylpyruvate + H2O + CO2 (R01373, EC 4.2.1.51). Catalysed by prephenate dehydratase: pheA (M3I41_07715).
3. Phenylpyruvate <=> L-Phenylalanine. L-Phenylalanine + 2-Oxoglutarate <=> Phenylpyruvate + L-Glutamate (R00694, EC 2.6.1.1). Catalysed by aspartate aminotransferase: M3I41_02250.

[Trehalose biosynthesis, D-glucose-1P => trehalose (module M00565, partly present)]
1. D-Glucose 1-phosphate <=> ADP-glucose. ATP + D-Glucose 1-phosphate <=> Diphosphate + ADP-glucose (R00948, EC 2.7.7.27). Catalysed by glucose-1-phosphate adenylyltransferase: glgC (M3I41_03630).
2. ADP-glucose <=> Amylose. Reaction R02421. No gene is listed for this step.
3. Amylose <=> Starch (R02110, EC 2.4.1.18). Catalysed by 1,4-alpha-glucan branching enzyme: glgB (M3I41_03125).
4. Starch <=> Maltodextrin. Starch + n H2O <=> (n+1) Maltodextrin (R11261, EC 3.2.1.68). Catalysed by isoamylase: glgX (M3I41_04745), glgX (M3I41_06365).
5. Maltodextrin <=> 1-alpha-D-[(1->4)-alpha-D-Glucosyl](n-1)-alpha-D-glucopyranoside. Reaction R01824. No gene is listed for this step.
6. 1-alpha-D-[(1->4)-alpha-D-Glucosyl](n-1)-alpha-D-glucopyranoside <=> alpha,alpha-Trehalose. Reaction R11256. No gene is listed for this step.

[Further reactions]
* (1R,6R)-6-Hydroxy-2-succinylcyclohexa-2,4-diene-1-carboxylate <=> 2-Succinylbenzoate. 2-Succinylbenzoate + H2O <=> (1R,6R)-6-Hydroxy-2-succinylcyclohexa-2,4-diene-1-carboxylate (R04031, EC 4.2.1.113). Catalysed by o-succinylbenzoate synthase: M3I41_01715.
* 2-Succinylbenzoyl-CoA <=> 1,4-Dihydroxy-2-naphthoyl-CoA. 2-Succinylbenzoyl-CoA <=> 1,4-Dihydroxy-2-naphthoyl-CoA + H2O (R07263, EC 4.1.3.36). Catalysed by naphthoate synthase: M3I41_01705.
* Glyoxylate + L-Glutamate <=> 2-Oxoglutarate + Glycine. Glycine + 2-Oxoglutarate <=> Glyoxylate + L-Glutamate (R00372, EC 2.6.1.-). Catalysed by 2-aminoadipate transaminase: M3I41_09025.
* Glycine <=> L-Serine. 5,10-Methylenetetrahydrofolate + Glycine + H2O <=> Tetrahydrofolate + L-Serine (R00945, EC 2.1.2.1). Catalysed by glycine hydroxymethyltransferase: M3I41_06970.
* Glycine <=> Ammonia. Glycine + Tetrahydrofolate + NAD+ <=> 5,10-Methylenetetrahydrofolate + Ammonia + CO2 + NADH + H+ (R01221, EC 1.4.1.27). Catalysed by dihydrolipoyl dehydrogenase: lpdA (M3I41_04795).
* Riboflavin <=> FMN. ATP + Riboflavin <=> ADP + FMN (R00549, EC 2.7.1.26). Catalysed by riboflavin kinase / FMN adenylyltransferase: M3I41_05535.
* FMN <=> FAD. ATP + FMN <=> Diphosphate + FAD (R00161, EC 2.7.7.2). Catalysed by riboflavin kinase / FMN adenylyltransferase: M3I41_05535.
* 1,4-Dihydroxy-2-naphthoate + all-trans-Polyprenyl diphosphate <=> Demethylmenaquinol. all-trans-Polyprenyl diphosphate + 1,4-Dihydroxy-2-naphthoate <=> Demethylmenaquinol + Diphosphate + CO2 (R10757, EC 2.5.1.74). Catalysed by 1,4-dihydroxy-2-naphthoate polyprenyltransferase: M3I41_01700.
* Demethylmenaquinol <=> Menaquinol. Demethylmenaquinol + S-Adenosyl-L-methionine <=> Menaquinol + S-Adenosyl-L-homocysteine (R09736, EC 2.1.1.163). Catalysed by demethylmenaquinone methyltransferase / 2-methoxy-6-polyprenyl-1,4-benzoquinol methylase: M3I41_01735.
* 2-Methoxy-6-all-trans-polyprenyl-1,4-benzoquinol <=> 5-Methoxy-2-methyl-3-(all-trans-polyprenyl)benzene-1,4-diol. S-Adenosyl-L-methionine + 2-Methoxy-6-all-trans-polyprenyl-1,4-benzoquinol <=> S-Adenosyl-L-homocysteine + 5-Methoxy-2-methyl-3-(all-trans-polyprenyl)benzene-1,4-diol (R09737, EC 2.1.1.201). Catalysed by demethylmenaquinone methyltransferase / 2-methoxy-6-polyprenyl-1,4-benzoquinol methylase: M3I41_01735.
* D-Fructose 6-phosphate <=> D-Mannose 6-phosphate. D-Mannose 6-phosphate <=> D-Fructose 6-phosphate (R00772, EC 5.3.1.8). Catalysed by mannose-6-phosphate isomerase: manA (M3I41_02670).
* D-Mannose 1-phosphate <=> GDP-mannose. GTP + D-Mannose 1-phosphate <=> Diphosphate + GDP-mannose (R00885, EC 2.7.7.13). Catalysed by mannose-1-phosphate guanylyltransferase: M3I41_06885.
* Anthraniloyl-CoA <=> 2-Methylquinolin-4-ol. Anthraniloyl-CoA + 2 Malonyl-CoA <=> 2-Methylquinolin-4-ol + 3 CO2 + 3 CoA (R12049, EC 2.3.1.-). Catalysed by acyl carrier protein: M3I41_06410.
* Indoleglycerol phosphate <=> Indole. Indoleglycerol phosphate <=> Indole + D-Glyceraldehyde 3-phosphate (R02340, EC 4.2.1.20). Catalysed by tryptophan synthase alpha chain: trpA; tryptophan synthase beta chain: trpB.
* L-Methionine <=> S-Adenosyl-L-methionine. Orthophosphate + Diphosphate + S-Adenosyl-L-methionine <=> ATP + L-Methionine + H2O (R00177, EC 2.5.1.6). Catalysed by S-adenosylmethionine synthetase: metK (M3I41_04395).
* L-Aspartate 4-semialdehyde <=> (2S,4S)-4-Hydroxy-2,3,4,5-tetrahydrodipicolinate. L-Aspartate 4-semialdehyde + Pyruvate <=> (2S,4S)-4-Hydroxy-2,3,4,5-tetrahydrodipicolinate + H2O (R10147, EC 4.3.3.7). Catalysed by 4-hydroxy-tetrahydrodipicolinate synthase: M3I41_06160.
* (S)-Malate <=> Oxaloacetate. (S)-Malate + NAD+ <=> Oxaloacetate + NADH + H+ (R00342, EC 1.1.1.37). Catalysed by malate dehydrogenase: M3I41_03070.
* Ammonia <=> L-Glutamine. ATP + L-Glutamate + Ammonia <=> ADP + Orthophosphate + L-Glutamine (R00253, EC 6.3.1.2). Catalysed by glutamine synthetase: M3I41_02135, glnA (M3I41_04840), M3I41_05075.
* Carbamoyl phosphate <=> L-Citrulline. Carbamoyl phosphate + L-Ornithine <=> Orthophosphate + L-Citrulline (R01398, EC 2.1.3.3). Catalysed by ornithine carbamoyltransferase: argF (M3I41_06900).
* 3-Methyl-2-oxobutanoic acid + Acetyl-CoA <=> alpha-Isopropylmalate. alpha-Isopropylmalate + CoA <=> Acetyl-CoA + 3-Methyl-2-oxobutanoic acid + H2O (R01213, EC 2.3.3.13). Catalysed by 2-isopropylmalate synthase: M3I41_05255.
* L-Arogenate <=> L-Phenylalanine. L-Arogenate <=> L-Phenylalanine + H2O + CO2 (R00691, EC 4.2.1.51). Catalysed by prephenate dehydratase: pheA.
* trans,trans-Farnesyl diphosphate <=> di-trans,poly-cis-Undecaprenyl diphosphate. trans,trans-Farnesyl diphosphate + 8 Isopentenyl diphosphate <=> di-trans,poly-cis-Undecaprenyl diphosphate + 8 Diphosphate (R06447, EC 2.5.1.31). Catalysed by undecaprenyl diphosphate synthase: M3I41_05245.
* Acetyl-CoA <=> Malonyl-CoA. ATP + Acetyl-CoA + HCO3- <=> ADP + Orthophosphate + Malonyl-CoA (R00742, EC 6.4.1.2). Catalysed by acetyl-CoA/propionyl-CoA/long-chain acyl-CoA carboxylase, biotin carboxylase, biotin carboxyl carrier protein: M3I41_04420.
* Malonyl-CoA <=> Dodecanoyl-[acyl-carrier protein]. Malonyl-CoA + Acetyl-CoA <=> Dodecanoyl-[acyl-carrier protein] (R11671). Catalysed by 3-oxoacyl-[acyl-carrier protein] reductase: M3I41_03615.
* L-Aspartate <=> Oxaloacetate. L-Aspartate + 2-Oxoglutarate <=> Oxaloacetate + L-Glutamate (R00355, EC 2.6.1.1). Catalysed by aspartate aminotransferase: M3I41_02250.
* Pyruvate <=> Phosphoenolpyruvate. ATP + Pyruvate <=> ADP + Phosphoenolpyruvate (R00200, EC 2.7.1.40). Catalysed by pyruvate kinase: pyk (M3I41_03850).
